525362.39 (emmamglass/ProbioticsAndWomensHealth): Taurine and hypotaurine metabolism
Organism: Ligilactobacillus ruminis ATCC 25644
3 reactions and 5 genes.
The model file names no subsystems; reactions are grouped by the subsystem or pathway that their identifiers have in BiGG, VMH, KEGG or MetaCyc, so a group may be only a fragment of its pathway.
Identifiers like achr:C2U31_11105 are KEGG genes, often of other species, which seem to stand in for this genome's matching genes.

1. Acetate Kinase (Ec:2.7.2.1) (rxn34299_c), EC 2.7.2.15
   ATP + Acetate <-> Acetylphosphate + ADP  (cytosol)
   Genes: achr:C2U31_11105 or lrm:LRC_14290 or lrm:LRC_04140

2. Acetyl-Coa:Phosphate Acetyltransferase (rxn34298_c), EC 2.3.1.8
   Phosphate + Acetyl-CoA <-> CoA + Acetylphosphate  (cytosol)
   Genes: lrm:LRC_06550

3. (5-L-Glutamyl)-Peptide:Taurine 5-Glutamyltransferase (rxn06025_c), EC 2.3.2.2
   (5-L-Glutamyl)-peptide + Taurine <-> 5-Glutamyl-taurine + Peptide  (cytosol)
   Genes: roo:G5S37_31785